One subsystem of Pseudomonas aeruginosa UCBPP-PA14 ABTGC (ccomee/python-file), a genome-scale metabolic model of Pseudomonas aeruginosa UCBPP-PA14: 10 reactions and 10 genes.

1. Aspartate kinase, EC 2.7.2.4
   ATP + L-Aspartate + H+ -> ADP + 4-Phospho-L-aspartate  (cytosol)
   Genes: lysC
   Rhea 23776, 23777; KEGG R00480; MetaNetX MNXR861

2. Aspartate-semialdehyde dehydrogenase, EC 1.2.1.11
   NADPH + 4-Phospho-L-aspartate -> NADP + Phosphate + L-Aspartate4-semialdehyde  (cytosol)
   Genes: asd
   Rhea 24284, 24285; KEGG R02291; MetaNetX MNXR832
   Note: *JAB 06/30/14 - correct cofactor usage according to MetaCyc; ASB 02/18/14 - PA3116 was removed from the GPR. It looks like there is dual functionality for PA3117 and PA3116 but the essentiality screens only show PA3117 to be essential. Additionally, PA3116 is truncated and may be the reason why it is not essential essential. For these reasons, we removed PA3116 from the GPR // JAB 01/28/14 - MetaCyc indicates reversibility, but functional description indicates production of aspartate 4 semialdehyde / v6 will not grow unless this can run in forward direction

3. Homoserine dehydrogenase (NADPH), EC 1.1.1.3
   NADPH + H+ + L-Aspartate4-semialdehyde -> NADP + L-Homoserine  (cytosol)
   Genes: hom
   Rhea 15761, 15762; KEGG R01775; MetaNetX MNXR3045

4. Dihydrodipicolinate synthase, EC 4.2.1.52
   Pyruvate + L-Aspartate4-semialdehyde -> 2 H2O + H+ + Dihydrodipicolinate  (cytosol)
   Genes: dapA
   Rhea 14845, 14846; KEGG R02292; MetaNetX MNXR1557
   Note: *ASB 02/18/14 - PA4188, PA1254 and PA0223 were removed from the GPR. PA1010 is speciifically annotated as the Pseudomonas dapA gene and it is essential. They other ones may be isozymes (possibly obtained by horizontal gene transfer?) but are not functional. For these reasons, we removed PA4188, PA1254 and PA0223 from the GPR.

5. Dihydrodipicolinate reductase (NADPH), EC 1.3.1.26
   NADPH + H+ + Dihydrodipicolinate -> NADP + tetrahydrodipicolinate  (cytosol)
   Genes: dapB
   Rhea 24344, 24345; KEGG R04199; MetaNetX MNXR1556

6. Tetrahydrodipicolinate succinylase, EC 2.3.1.117
   H2O + Succinyl-CoA + tetrahydrodipicolinate -> CoA + N-Succinyl-L-2-amino-6-oxopimelate  (cytosol)
   Genes: dapD
   Rhea 17325, 17326; KEGG R04365; MetaNetX MNXR5036
   Note: *JAB 01/20/14 - reaction direction symbol and bounds conflicted, preventing activity, changed bounds from -1000/0 to 0/1000, likely some conversion syntax error geq enabled Lysine biosynthesis in glc-min media

7. Succinyldiaminopimelate transaminase, EC 2.6.1.17
   L-Glutamate + N-Succinyl-L-2-amino-6-oxopimelate -> 2-Oxoglutarate + N-Succinyl-L-2,6-diaminopimelate  (cytosol)
   Genes: dapC
   Rhea 11960, 11961; KEGG R04475; MetaNetX MNXR32377
   Note: *JAB 02/18/14 - added PA0895 as part of previous lysine/ornithine biosynthesis parallel pathway evaluations

8. Succinyl-diaminopimelate desuccinylase, EC 3.5.1.18
   H2O + N-Succinyl-L-2,6-diaminopimelate -> Succinate + LL-2,6-Diaminopimelate  (cytosol)
   Genes: dapE
   Rhea 22608, 22609; KEGG R02734; MetaNetX MNXR4792
   Note: *JAB 02/18/14 - added PA5390 as part of previous lysine/ornithine biosynthesis parallel pathway evaluations

9. Diaminopimelate epimerase, EC 5.1.1.7
   LL-2,6-Diaminopimelate -> meso-2,6-Diaminopimelate  (cytosol)
   Genes: dapF
   Rhea 15393, 15394; KEGG R02735; MetaNetX MNXR1432

10. UDP-N-acetylmuramoyl-L-alanyl-D-glutamyl-meso-2,6-diaminopimeloyl-D-alanyl-D-alanine synthetase, EC 6.3.2.10, 6.3.2.15
   ATP + Ala-Ala + UDP-N-acetylmuramoyl-L-alanyl-D-gamma-glutamyl-meso-2-6-diaminopimelate -> ADP + Phosphate + H+ + UDP-N-acetylmuramoyl-L-alanyl-D-glutamyl-6-carboxy-L-lysyl-D-alanyl- D-alanine  (cytosol)
   Genes: murF
   Rhea 28374, 28375; KEGG R04617; MetaNetX MNXR5251
   Note: *JAB 02/03/14 - removing reaction rxn13914 (rev) in favor of this reaction because MetaCyc indicates forward direction prefered and is used in Burk models

Genes: asd, hom, dapB, dapA, lysC, dapE, dapC, dapD, murF, dapF

Subsystem: Lysine biosynthesis